One subsystem of phaeogem Phytophthora infestans, a genome-scale metabolic model of Phytophthora infestans: 4 reactions and 78 genes.

reaction | equation | compartment | EC | gene rule | PMID
phytol dehydrogenase | phytol + NAD+ -> phytenal + NADH + H+ | cytosol | - | (PITG_10293T0 and PITG_11293T0 and PITG_11295T0 and PITG_10292T0 and PITG_11294T0 and PITG_10290T0) or (PITG_05373T0) or (PITG_08677T0 and PITG_08679T0) or (PITG_20629T0) or (PITG_21743T0 and PITG_08866T0 and PITG_08843T0 and PITG_08867T0 and PITG_00972T0 and PITG_08846T0 and PITG_08842T0 and PITG_21585T0 and PITG_02188T0 and PITG_08869T0 and PITG_17045T0 and PITG_10855T0 and PITG_08845T0 and PITG_11623T0 and PITG_21744T0 and PITG_17046T0 and PITG_08844T0 and PITG_17850T0 and PITG_08803T0) or (PITG_22627T0) or (PITG_08643T0) or (PITG_02428T0) or (PITG_09003T0) or (PITG_17667T0) | -
RXN66-479 | phytenal + NAD+ + H2O -> phytenate + NADH + 2 H+ | cytosol | - | (PITG_19174T0) or (PITG_01909T0) or (PITG_10461T0) or (PITG_00034T0) or (PITG_01549T0) or (PITG_08834T0) or (PITG_05462T0) or (PITG_01253T0 and PITG_10940T0 and PITG_18012T0) or (PITG_02115T0) or (PITG_11605T0 and PITG_11229T0) or (PITG_17107T0) or (PITG_07880T0) | -
phytenoyl-CoA synthetase | phytenate + ATP + CoA -> phytenoyl-CoA + AMP + diphosphate | cytosol | - | (PITG_11274T0) or (PITG_06430T0) or (PITG_02000T0 and PITG_01988T0 and PITG_08744T0) or (PITG_13682T0) or (PITG_06570T0 and PITG_11655T0 and PITG_06574T0 and PITG_06566T0 and PITG_11656T0) or (PITG_06570T0 and PITG_01295T0 and PITG_11655T0 and PITG_06574T0 and PITG_06566T0 and PITG_11656T0) or (PITG_15496T0) or (PITG_12534T0 and PITG_04882T0 and PITG_13889T0 and PITG_13888T0 and PITG_01839T0) or (PITG_06627T0) or (PITG_13887T0) or (PITG_14181T0) or (PITG_12534T0 and PITG_04882T0 and PITG_13889T0 and PITG_15496T0 and PITG_13888T0 and PITG_01839T0) or (PITG_10034T0) | -
RXN66-482 | phytenoyl-CoA + NADPH + H+ -> phytanoyl-CoA + NADP+ | cytosol | - | (PITG_02276T0) or (PITG_15045T0) or (PITG_02275T0 and PITG_02276T0 and PITG_02274T0) or (PITG_15248T0) or (PITG_16458T0) or (PITG_15292T0) | -

Genes: PITG_10293T0, PITG_11293T0, PITG_11295T0, PITG_10292T0, PITG_11294T0, PITG_10290T0, PITG_05373T0, PITG_08677T0, PITG_08679T0, PITG_20629T0, PITG_21743T0, PITG_08866T0, PITG_08843T0, PITG_08867T0, PITG_00972T0, PITG_08846T0, PITG_08842T0, PITG_21585T0, PITG_02188T0, PITG_08869T0, PITG_17045T0, PITG_10855T0, PITG_08845T0, PITG_11623T0, PITG_21744T0, PITG_17046T0, PITG_08844T0, PITG_17850T0, PITG_08803T0, PITG_22627T0, PITG_08643T0, PITG_02428T0, PITG_09003T0, PITG_17667T0, PITG_19174T0, PITG_01909T0, PITG_10461T0, PITG_00034T0, PITG_01549T0, PITG_08834T0, PITG_05462T0, PITG_01253T0, PITG_10940T0, PITG_18012T0, PITG_02115T0, PITG_11605T0, PITG_11229T0, PITG_17107T0, PITG_07880T0, PITG_11274T0, PITG_06430T0, PITG_02000T0, PITG_01988T0, PITG_08744T0, PITG_13682T0, PITG_06570T0, PITG_11655T0, PITG_06574T0, PITG_06566T0, PITG_11656T0, PITG_01295T0, PITG_15496T0, PITG_12534T0, PITG_04882T0, PITG_13889T0, PITG_13888T0, PITG_01839T0, PITG_06627T0, PITG_13887T0, PITG_14181T0, PITG_10034T0, PITG_02276T0, PITG_15045T0, PITG_02275T0, PITG_02274T0, PITG_15248T0, PITG_16458T0, PITG_15292T0

Subsystem: phytol degradation